One subsystem of KBase model GCF_000015585.1, a genome-scale metabolic model of Halorhodospira halophila SL1: 5 reactions and 5 genes.
The model file names no subsystems; reactions are grouped by the subsystem or pathway that their identifiers have in BiGG, VMH, KEGG or MetaCyc, so a group may be only a fragment of its pathway.

- ATP + Glucose-1-phosphate <=> PPi + ADPglucose in the cytosol. ATP:alpha-D-glucose-1-phosphate adenylyltransferase (EC 2.7.7.27), encoded by HHAL_RS05645 and HHAL_RS09415.
- H2O + Trehalose 6-phosphate => Phosphate + TRHL in the cytosol. Trehalose-6-phosphate phosphohydrolase (EC 3.1.3.12), encoded by HHAL_RS01770 and HHAL_RS01775.
- Maltose + Amylotriose <=> D-Glucose + Maltotetraose in the cytosol. Amylomaltase (maltotriose) (EC 2.4.1.25, 2.4.1.8, 3.2.1.20), encoded by HHAL_RS05655.
- Maltose + Maltotetraose <=> D-Glucose + Maltopentaose in the cytosol. Amylomaltase (maltotetraose) (EC 2.4.1.25, 2.4.1.8, 3.2.1.20), encoded by HHAL_RS05655.
- Maltose + Maltopentaose <=> D-Glucose + Maltohexaose in the cytosol. Amylomaltase (maltopentaose) (EC 2.4.1.25, 2.4.1.8, 3.2.1.20), encoded by HHAL_RS05655.

Genes: HHAL_RS05655, HHAL_RS05645, HHAL_RS09415, HHAL_RS01770, HHAL_RS01775

Subsystem: Starch and sucrose metabolism